Glycosaminoglycan degradation in Escherichia coli (strain ATCC 8739 / DSM 1576 / Crooks)
Subsystem of Path2Models BMID000000141760, a genome-scale metabolic model of Escherichia coli (strain ATCC 8739 / DSM 1576 / Crooks). It holds 1 reaction and 1 gene.
The model assigns no subsystems; reactions are grouped by the KEGG pathway of their KEGG reaction, so a group may be only a fragment of its pathway. Arrows are two-way because the pipeline did not curate directions.

- H2O + MNXM9339 <-> D-glucopyranuronate + MNXM9322 in the intracellular. MNXR17580_i (EC 3.2.1.31), encoded by EcolC_2013.